Cardiolipin Biosynthesis CL(18:0/18:0/18:1(11Z)/20:4(8Z,11Z,14Z,17Z)) (SMP0084407, PW085425)

Organism: Caenorhabditis elegans
Category: Metabolic

Steps:
1. NADH + Dihydroxyacetone phosphate + Hydrogen Ion => NAD + Glycerol 3-phosphate; catalyst: Glycerol-3-phosphate dehydrogenase [NAD(+)], cytoplasmic (gpdh-2)
2. Stearoyl-CoA + Glycerol 3-phosphate => Coenzyme A + LPA(18:0/0:0); catalyst: Probable glycerol-3-phosphate acyltransferase, mitochondrial (acl-6)
3. Stearoyl-CoA + LPA(18:0/0:0) => Coenzyme A + PA(18:0/18:0); catalyst: Putative 1-acyl-sn-glycerol-3-phosphate acyltransferase acl-1 (acl-1)
4. Transport: PA(18:0/18:0) [Mitochondrial Outer Membrane] => PA(18:0/18:0) [Mitochondrial Inner Membrane]
5. Cytidine triphosphate + PA(18:0/18:0) => Pyrophosphate + CDP-DG(18:0/18:0); catalyst: Phosphatidate cytidylyltransferase (cdgs-1); EC 2.7.7.41
6. CDP-DG(18:0/18:0) + Glycerol 3-phosphate => Cytidine monophosphate + PGP(18:0/18:0); catalyst: CDP-diacylglycerol--glycerol-3-phosphate 3-phosphatidyltransferase (pgs-1); EC 2.7.8.5
7. Water + PGP(18:0/18:0) => PG(18:0/18:0) + Phosphate; catalyst: Uncharacterized protein (F13D11.3)
8. PG(18:0/18:0) + CDP-DG(18:1(11Z)/20:4(8Z,11Z,14Z,17Z)) => Cytidine monophosphate + CL(18:0/18:0/18:1(11Z)/20:4(8Z,11Z,14Z,17Z)); catalyst: Probable cardiolipin synthase (CMP-forming) (crls-1)

Linked pathways:
Glycolysis via Dihydroxyacetone phosphate

Proteins:
Probable glycerol-3-phosphate dehydrogenase 2 (gpdh-2, P34517); Probable cardiolipin synthase (CMP-forming) (crls-1, O01916); Uncharacterized protein (F13D11.3, Q19388); CDP-diacylglycerol--glycerol-3-phosphate 3-phosphatidyltransferase (pgs-1, Q9BL79); Phosphatidate cytidylyltransferase (cdgs-1, P53439); Putative 1-acyl-sn-glycerol-3-phosphate acyltransferase acl-1 (acl-1, Q93841); Probable glycerol-3-phosphate acyltransferase, mitochondrial (acl-6, Q22949)

Metabolites:
CDP-DG(18:0/18:0); CDP-DG(18:1(11Z)/20:4(8Z,11Z,14Z,17Z)); CL(18:0/18:0/18:1(11Z)/20:4(8Z,11Z,14Z,17Z)); Coenzyme A; Cytidine monophosphate; Cytidine triphosphate; Dihydroxyacetone phosphate; Glycerol 3-phosphate; Hydrogen Ion; LPA(18:0/0:0); NAD; NADH; PA(18:0/18:0); PG(18:0/18:0); PGP(18:0/18:0); Phosphate; Pyrophosphate; Stearoyl-CoA; Water

Description:
Cardiolipin (CL) is an important component of the inner mitochondrial membrane where it constitutes about 20% of the total lipid composition. It is essential for the optimal function of numerous enzymes that are involved in mitochondrial energy metabolism (Wikipedia). Cardiolipin biosynthesis occurs mainly in the mitochondria, but there also exists an alternative synthesis route for CDP-diacylglycerol that takes place in the endoplasmic reticulum. This second route may supplement this pathway. All membrane-localized enzymes are coloured dark green in the image. First, dihydroxyacetone phosphate (or glycerone phosphate) from glycolysis is used by the cytosolic enzyme glycerol-3-phosphate dehydrogenase [NAD(+)] to synthesize sn-glycerol 3-phosphate. Second, the mitochondrial outer membrane enzyme glycerol-3-phosphate acyltransferase esterifies an acyl-group to the sn-1 position of sn-glycerol 3-phosphate to form 1-acyl-sn-glycerol 3-phosphate (lysophosphatidic acid or LPA). Third, the enzyme 1-acyl-sn-glycerol-3-phosphate acyltransferase converts LPA into phosphatidic acid (PA or 1,2-diacyl-sn-glycerol 3-phosphate) by esterifying an acyl-group to the sn-2 position of the glycerol backbone. PA is then transferred to the inner mitochondrial membrane to continue cardiolipin synthesis. Fourth, magnesium-dependent phosphatidate cytidylyltransferase catalyzes the conversion of PA into CDP-diacylglycerol. Fifth, CDP-diacylglycerol--glycerol-3-phosphate 3-phosphatidyltransferase synthesizes phosphatidylglycerophosphate (PGP). Sixth, phosphatidylglycerophosphatase and protein-tyrosine phosphatase dephosphorylates PGP to form phosphatidylglycerol (PG). Last, cardiolipin synthase catalyzes the synthesis of cardiolipin by transferring a phosphatidyl group from a second CDP-diacylglycerol to PG.